A KEGG organism pathway
Organism: Bacillus sp. 1NLA3E (Prokaryotes > Bacteria > Bacilli > Bacillus)
Derived from the reference map by orthology, which does not show that the pathway is active here.

[Reaction sequence 1 (genes listed for only part of it)]
1) Pimeloyl-[acyl-carrier protein] => 8-Amino-7-oxononanoate. Pimeloyl-[acyl-carrier protein] + L-Alanine <=> 8-Amino-7-oxononanoate + Acyl-carrier protein + CO2 (R10124, EC 2.3.1.47). Catalysed by 8-amino-7-oxononanoate synthase: B1NLA3E_09020.
2) New starting compound: Pimeloyl-CoA => 8-Amino-7-oxononanoate. Pimeloyl-CoA + L-Alanine <=> 8-Amino-7-oxononanoate + CoA + CO2 (R03210, EC 2.3.1.47). Catalysed by 8-amino-7-oxononanoate synthase: B1NLA3E_09020.
3) 8-Amino-7-oxononanoate => 7,8-Diaminononanoate. Reaction R03231. No gene is listed for this step.
Alternative to step 3: 8-Amino-7-oxononanoate => 7,8-Diaminononanoate. L-Lysine + 8-Amino-7-oxononanoate <=> L-2-Aminoadipate 6-semialdehyde + 7,8-Diaminononanoate (R10699, EC 2.6.1.105). Catalysed by lysine---8-amino-7-oxononanoate aminotransferase: B1NLA3E_02730.
4) 7,8-Diaminononanoate => Dethiobiotin. ATP + 7,8-Diaminononanoate + CO2 <=> ADP + Orthophosphate + Dethiobiotin (R03182, EC 6.3.3.3). Catalysed by dethiobiotin synthetase: B1NLA3E_02725.
5) Dethiobiotin => Biotin. Dethiobiotin + Sulfur donor + 2 S-Adenosyl-L-methionine + 2 e- + 2 H+ <=> Biotin + 2 L-Methionine + 2 5'-Deoxyadenosine (R01078, EC 2.8.1.6). Catalysed by biotin synthase: B1NLA3E_10115.

[Reaction sequence 2 (genes listed for only part of it)]
1) Malonyl-[acyl-carrier protein] => Malonyl-[acp] methyl ester. Reaction R09543. No gene is listed for this step.
2) Malonyl-[acp] methyl ester => 3-Ketoglutaryl-[acp] methyl ester. Malonyl-[acp] methyl ester + Malonyl-[acyl-carrier protein] <=> 3-Ketoglutaryl-[acp] methyl ester + CO2 + Acyl-carrier protein (R10115, EC 2.3.1.179). Catalysed by 3-oxoacyl-[acyl-carrier-protein] synthase II: B1NLA3E_04760, B1NLA3E_10855, B1NLA3E_20660.
3) 3-Ketoglutaryl-[acp] methyl ester => 3-Hydroxyglutaryl-[acp] methyl ester. 3-Ketoglutaryl-[acp] methyl ester + NADPH + H+ <=> 3-Hydroxyglutaryl-[acp] methyl ester + NADP+ (R10116, EC 1.1.1.100). Catalysed by 3-oxoacyl-[acyl-carrier protein] reductase: B1NLA3E_04220, fabG (B1NLA3E_06415), fabG (B1NLA3E_06770), B1NLA3E_11190, B1NLA3E_11925.
4) 3-Hydroxyglutaryl-[acp] methyl ester => Enoylglutaryl-[acp] methyl ester. 3-Hydroxyglutaryl-[acp] methyl ester <=> Enoylglutaryl-[acp] methyl ester + H2O (R10117, EC 4.2.1.59). Catalysed by 3-hydroxyacyl-[acyl-carrier-protein] dehydratase: fabZ (B1NLA3E_21210).
5) Enoylglutaryl-[acp] methyl ester => Glutaryl-[acp] methyl ester. Enoylglutaryl-[acp] methyl ester + NADPH + H+ <=> Glutaryl-[acp] methyl ester + NADP+ (R10118, EC 1.3.1.10). Catalysed by enoyl-[acyl-carrier protein] reductase I: B1NLA3E_04880.
6) Glutaryl-[acp] methyl ester => 3-Ketopimeloyl-[acp] methyl ester. Glutaryl-[acp] methyl ester + Malonyl-[acyl-carrier protein] <=> 3-Ketopimeloyl-[acp] methyl ester + CO2 + Acyl-carrier protein (R10119, EC 2.3.1.179). Catalysed by 3-oxoacyl-[acyl-carrier-protein] synthase II: B1NLA3E_04760, B1NLA3E_10855, B1NLA3E_20660.
7) 3-Ketopimeloyl-[acp] methyl ester => 3-Hydroxypimeloyl-[acp] methyl ester. 3-Ketopimeloyl-[acp] methyl ester + NADPH + H+ <=> 3-Hydroxypimeloyl-[acp] methyl ester + NADP+ (R10120, EC 1.1.1.100). Catalysed by 3-oxoacyl-[acyl-carrier protein] reductase: B1NLA3E_04220, fabG, B1NLA3E_11190, B1NLA3E_11925.
8) 3-Hydroxypimeloyl-[acp] methyl ester => Enoylpimeloyl-[acp] methyl ester. 3-Hydroxypimeloyl-[acp] methyl ester <=> Enoylpimeloyl-[acp] methyl ester + H2O (R10121, EC 4.2.1.59). Catalysed by 3-hydroxyacyl-[acyl-carrier-protein] dehydratase: fabZ.
9) Enoylpimeloyl-[acp] methyl ester => Pimeloyl-[acyl-carrier protein] methyl ester. Enoylpimeloyl-[acp] methyl ester + NADPH + H+ <=> Pimeloyl-[acyl-carrier protein] methyl ester + NADP+ (R10122, EC 1.3.1.10). Catalysed by enoyl-[acyl-carrier protein] reductase I: B1NLA3E_04880.
10) Pimeloyl-[acyl-carrier protein] methyl ester => Pimeloyl-[acyl-carrier protein]. Reaction R09725. No gene is listed for this step.

[Further reactions]
8-Amino-7-(carboxyamino)nonanoate => Dethiobiotin. 8-Amino-7-(carboxyamino)nonanoate + ATP <=> Dethiobiotin + ADP + Orthophosphate (R12934, EC 6.3.3.3). Catalysed by dethiobiotin synthetase: B1NLA3E_02725.
Biotin => Biotinyl-5'-AMP. ATP + Biotin <=> Diphosphate + Biotinyl-5'-AMP (R01074, EC 6.3.4.15). Catalysed by BirA family transcriptional regulator, biotin operon repressor / biotin---[acetyl-CoA-carboxylase] ligase: B1NLA3E_14680.
Biotinyl-5'-AMP => Holo-[carboxylase]. Biotinyl-5'-AMP + Apo-[carboxylase] <=> AMP + Holo-[carboxylase] (R05145, EC 6.3.4.15). Catalysed by BirA family transcriptional regulator, biotin operon repressor / biotin---[acetyl-CoA-carboxylase] ligase: B1NLA3E_14680.

The pathway described above: Biotin metabolism - Bacillus sp. 1NLA3E
KEGG pathway baci00780
Class: Metabolism > Metabolism of cofactors and vitamins

[Modules complete in this genome]
Biotin biosynthesis, pimeloyl-ACP/CoA => biotin (M00123)
